Aminosugar Metabolism in Homo sapiens
Subsystem of rbc (FBA) (matthiaskoenig/sbmlutils), a genome-scale metabolic model of Homo sapiens. It holds 9 reactions and 14 genes.

- N-Acetyl-D-glucosamine <=> N-Acetyl-D-mannosamine in the cytosol. N-acetylglucosamine 2-epimerase (EC 5.1.3.8), encoded by Renbp_AT1.
- N-Acetylneuraminate <=> N-Acetyl-D-mannosamine + Pyruvate in the cytosol. N-Acetylneuraminate lyase (EC 4.1.3.3), encoded by Nans_AT1.
- N-Acetyl-D-mannosamine + ATP => N-Acetyl-D-mannosamine 6-phosphate + ADP + H+ in the cytosol. N-acetyl-D-mannosamine kinase (EC 2.7.1.60), encoded by Nagk_AT1.
- N-Acetyl-D-mannosamine 6-phosphate + H2O + Phosphoenolpyruvate => Acnamp c + Phosphate in the cytosol. N-Acetylneuraminate 9-phosphate pyruvate-lyase (pyruvate-phosphorylating) (EC 2.5.1.57), encoded by Nans_AT1.
- Acnamp c + H2O => N-Acetylneuraminate + Phosphate in the cytosol. N-Acetylneuraminate 9-phosphate phosphohydrolase (EC 3.1.3.29), encoded by Nanp_AT1.
- N-Acetyl-D-glucosamine + ATP => N-Acetyl-D-glucosamine 6-phosphate + ADP + H+ in the cytosol. N-acetylglucosamine kinase (EC 2.7.1.59), encoded by Nagk_AT1.
- N-Acetyl-D-glucosamine 6-phosphate + H2O => Acetate + D-Glucosamine 6-phosphate in the cytosol. N-acetylglucosamine-6-phosphate deacetylase (EC 3.5.1.25), encoded by Cgi_14_AT1.
- D-Glucosamine 6-phosphate + H2O => D-Fructose 6-phosphate + Ammonium in the cytosol. Glucosamine-6-phosphate deaminase (EC 3.5.99.6), encoded by Gnpda1_AT1.
- ATP + D-Glucosamine => ADP + D-Glucosamine 6-phosphate + H+ in the cytosol. Hexokinase (D-glucosamine:ATP) (EC 2.7.1.1, 2.7.1.8), encoded by Hk3_AT1 or Hk2_AT1 or Hk1_AT5 or Hk1_AT3 or Hk1_AT2 or Flj22761_AT1 or Hk1_AT4 or Hk1_AT1.